Pathway: Flagellar assembly - Cupriavidus sp. KK10
KEGG pathway cuk02040
Organism: Cupriavidus sp. KK10 (Prokaryotes > Bacteria > Betaproteobacteria > Cupriavidus)
Projected from a reference pathway through KEGG orthologs, so not all of it need apply to this organism.
Class: Cellular Processes > Cell motility

[Genes]
- fliE (KB879_17040): flagellar hook-basal body complex protein FliE [K02408]
- fliF (KB879_17045): flagellar M-ring protein FliF [K02409]
- fliG (KB879_17050): flagellar motor switch protein FliG [K02410]
- fliH (KB879_17055): flagellar assembly protein FliH [K02411]
- fliI (KB879_17060): flagellar protein export ATPase FliI [K02412; EC 7.4.2.8]
- fliJ (KB879_17065): flagella biosynthesis chaperone FliJ [K02413]
- KB879_17070: flagellar hook-length control protein FliK [K02414]
- fliL (KB879_20290): flagellar basal body-associated protein FliL [K02415]
- fliM (KB879_20285): flagellar motor switch protein FliM [K02416]
- fliN (KB879_20280): flagellar motor switch protein FliN [K02417]
- fliO (KB879_20275): flagellar biosynthetic protein FliO [K02418]
- fliP (KB879_20270): flagellar type III secretion system pore protein FliP [K02419]
- fliQ (KB879_20265): flagellar biosynthesis protein FliQ [K02420]
- fliR (KB879_20260): flagellar biosynthetic protein FliR [K02421]
- KB879_19005: flagellar protein FlhE [K03516]
- flhA (KB879_18985): flagellar biosynthesis protein FlhA [K02400]
- flhB (KB879_18980): flagellar type III secretion system protein FlhB [K02401]
- flgA (KB879_19020): flagellar basal body P-ring formation protein FlgA [K02386]
- flgB (KB879_19025): flagellar basal body rod protein FlgB [K02387]
- flgC (KB879_19030): flagellar basal body rod protein FlgC [K02388]
- flgD (KB879_19035): flagellar hook assembly protein FlgD [K02389]
- flgE (KB879_19040): flagellar hook protein FlgE [K02390]
- KB879_19045: flagellar basal body rod protein FlgF [K02391]
- flgG (KB879_19050): flagellar basal-body rod protein FlgG [K02392]
- flgH (KB879_19055): flagellar basal body L-ring protein FlgH [K02393]
- KB879_19060: flagellar basal body P-ring protein FlgI [K02394]
- flgJ (KB879_19065): flagellar assembly peptidoglycan hydrolase FlgJ [K02395]
- flgK (KB879_19075): flagellar hook-associated protein FlgK [K02396]
- flgL (KB879_19080): flagellar hook-associated protein FlgL [K02397]
- KB879_17005: FliC/FljB family flagellin [K02406]
- fliD (KB879_17015): flagellar filament capping protein FliD [K02407]
- fliS (KB879_17020): flagellar export chaperone FliS [K02422]
- KB879_17025: flagellar protein FliT [K02423]
- motA (KB879_18920): flagellar motor stator protein MotA [K02556]
- motB (KB879_18925): flagellar motor protein MotB [K02557]
- flgM (KB879_19015): flagellar biosynthesis anti-sigma factor FlgM [K02398]
- KB879_19010: flagellar protein FlgN [K02399]
- KB879_22165: transporter substrate-binding domain-containing protein [K02424]
- KB879_04140: transporter substrate-binding domain-containing protein [K02424]
- rpoD (KB879_25560): RNA polymerase sigma factor RpoD [K03086]
- rpoD (KB879_08260): RNA polymerase sigma factor RpoD [K03086]
- rpoD (KB879_37125): RNA polymerase sigma factor RpoD [K03086]
- rpoD (KB879_31445): RNA polymerase sigma factor RpoD [K03086]
- flhD (KB879_18910): flagellar transcriptional regulator FlhD [K02403]
- flhC (KB879_18915): flagellar transcriptional regulator FlhC [K02402]
- flhC (KB879_09415): flagellar transcriptional regulator FlhC [K02402]
- KB879_02305: RNA polymerase factor sigma-54 [K03092]
- KB879_19000: RNA polymerase sigma factor FliA [K02405]
